Cardiolipin Biosynthesis CL(18:2(9Z,12Z)/18:2(9Z,12Z)/22:6(4Z,7Z,10Z,13Z,16Z,19Z)/20:4(5Z,8Z,11Z,14Z)) (SMP0094919, PW095940)

Organism: Rattus norvegicus
Category: Metabolic

Description:
Cardiolipin (CL) is an important component of the inner mitochondrial membrane where it constitutes about 20% of the total lipid composition. It is essential for the optimal function of numerous enzymes that are involved in mitochondrial energy metabolism (Wikipedia). Cardiolipin biosynthesis occurs mainly in the mitochondria, but there also exists an alternative synthesis route for CDP-diacylglycerol that takes place in the endoplasmic reticulum. This second route may supplement this pathway. All membrane-localized enzymes are coloured dark green in the image. First, dihydroxyacetone phosphate (or glycerone phosphate) from glycolysis is used by the cytosolic enzyme glycerol-3-phosphate dehydrogenase [NAD(+)] to synthesize sn-glycerol 3-phosphate. Second, the mitochondrial outer membrane enzyme glycerol-3-phosphate acyltransferase esterifies an acyl-group to the sn-1 position of sn-glycerol 3-phosphate to form 1-acyl-sn-glycerol 3-phosphate (lysophosphatidic acid or LPA). Third, the enzyme 1-acyl-sn-glycerol-3-phosphate acyltransferase converts LPA into phosphatidic acid (PA or 1,2-diacyl-sn-glycerol 3-phosphate) by esterifying an acyl-group to the sn-2 position of the glycerol backbone. PA is then transferred to the inner mitochondrial membrane to continue cardiolipin synthesis. Fourth, magnesium-dependent phosphatidate cytidylyltransferase catalyzes the conversion of PA into CDP-diacylglycerol. Fifth, CDP-diacylglycerol--glycerol-3-phosphate 3-phosphatidyltransferase synthesizes phosphatidylglycerophosphate (PGP). Sixth, phosphatidylglycerophosphatase and protein-tyrosine phosphatase dephosphorylates PGP to form phosphatidylglycerol (PG). Last, cardiolipin synthase catalyzes the synthesis of cardiolipin by transferring a phosphatidyl group from a second CDP-diacylglycerol to PG. It requires a divalent metal cation cofactor.

Proteins:
Phosphatidate cytidylyltransferase (Cds2, G3V8W2); Phosphatidylglycerophosphatase and protein-tyrosine phosphatase 1 (Ptpmt1, G3V7B6); CDP-diacylglycerol--glycerol-3-phosphate 3-phosphatidyltransferase (Pgs1, D4A5W8); Cardiolipin synthase (CMP-forming) (Crls1, Q5U2V5); Glycerol-3-phosphate dehydrogenase [NAD(+)] (Gpd1l, D3ZAP9); Glycerol-3-phosphate acyltransferase 2, mitochondrial (Gpat2, D3ZI76); 1-acylglycerol-3-phosphate O-acyltransferase 1

Metabolites:
CDP-DG(18:2(9Z,12Z)/18:2(9Z,12Z)); CDP-DG(22:6(4Z,7Z,10Z,13Z,16Z,19Z)/20:4(5Z,8Z,11Z,14Z)); CL(18:2(9Z,12Z)/18:2(9Z,12Z)/22:6(4Z,7Z,10Z,13Z,16Z,19Z)/20:4(5Z,8Z,11Z,14Z)); Coenzyme A; Cytidine monophosphate; Cytidine triphosphate; Dihydroxyacetone phosphate; Glycerol 3-phosphate; Hydrogen Ion; LPA(18:2(9Z,12Z)/0:0); Linoleoyl-CoA; NAD; NADH; PA(18:2(9Z,12Z)/18:2(9Z,12Z)); PG(18:2(9Z,12Z)/18:2(9Z,12Z)); PGP(18:2(9Z,12Z)/18:2(9Z,12Z)); Phosphate; Pyrophosphate; Water

Reactions:
1. NADH + Dihydroxyacetone phosphate + Hydrogen Ion => NAD + Glycerol 3-phosphate; catalyst: Glycerol-3-phosphate dehydrogenase [NAD(+)], cytoplasmic (Gpd1l)
2. Linoleoyl-CoA + Glycerol 3-phosphate => Coenzyme A + LPA(18:2(9Z,12Z)/0:0); catalyst: Glycerol-3-phosphate acyltransferase 2, mitochondrial (Gpat2)
3. Linoleoyl-CoA + LPA(18:2(9Z,12Z)/0:0) => Coenzyme A + PA(18:2(9Z,12Z)/18:2(9Z,12Z)); catalyst: 1-acylglycerol-3-phosphate O-acyltransferase 1
4. Transport: PA(18:2(9Z,12Z)/18:2(9Z,12Z)) [Mitochondrial Outer Membrane] => PA(18:2(9Z,12Z)/18:2(9Z,12Z)) [Mitochondrial Inner Membrane]
5. Cytidine triphosphate + PA(18:2(9Z,12Z)/18:2(9Z,12Z)) => CDP-DG(18:2(9Z,12Z)/18:2(9Z,12Z)) + Pyrophosphate; catalyst: Phosphatidate cytidylyltransferase (Cds2); EC 2.7.7.41
6. CDP-DG(18:2(9Z,12Z)/18:2(9Z,12Z)) + Glycerol 3-phosphate => Cytidine monophosphate + PGP(18:2(9Z,12Z)/18:2(9Z,12Z)); catalyst: CDP-diacylglycerol--glycerol-3-phosphate 3-phosphatidyltransferase (Pgs1); EC 2.7.8.5
7. Water + PGP(18:2(9Z,12Z)/18:2(9Z,12Z)) => Phosphate + PG(18:2(9Z,12Z)/18:2(9Z,12Z)); catalyst: Phosphatidylglycerophosphatase and protein-tyrosine phosphatase 1 (Ptpmt1)
8. CDP-DG(22:6(4Z,7Z,10Z,13Z,16Z,19Z)/20:4(5Z,8Z,11Z,14Z)) + PG(18:2(9Z,12Z)/18:2(9Z,12Z)) => Cytidine monophosphate + CL(18:2(9Z,12Z)/18:2(9Z,12Z)/22:6(4Z,7Z,10Z,13Z,16Z,19Z)/20:4(5Z,8Z,11Z,14Z)); catalyst: Cardiolipin synthase (CMP-forming) (Crls1)

Linked pathways:
Glycolysis via Dihydroxyacetone phosphate